L-rhamnose utilization in Agrobacterium fabrum str. C58
Subsystem of Agrobacterium tumefaciens str. C58 SEED model (migp11/consistency-analysis), a genome-scale metabolic model of Agrobacterium fabrum str. C58. It holds 3 reactions and 3 genes.

- L-Rhamnose ⇌ L-Rhamnulose in the cytosol. L-Rhamnose ketol-isomerase (EC 5.3.1.14), encoded by peg.3879.
- ATP + L-Rhamnulose ⇌ ADP + L-Rhamnulose 1-phosphate in the cytosol. ATP:L-rhamnulose 1-phosphotransferase (EC 2.7.1.5), encoded by peg.3887.
- L-Rhamnulose 1-phosphate ⇌ Glycerone-phosphate + L-Lactaldehyde in the cytosol. L-Rhamnulose-1-phosphate lactaldehyde-lyase (EC 4.1.2.19), encoded by peg.3880.